One subsystem of AGORA2 Helicobacter pylori HP250ASi, a genome-scale metabolic model of Helicobacter pylori HP250ASi, version 2.01: 15 reactions and 17 genes.
Reactions are grouped by the subsystem they have in other AGORA2 strains.

1. O3-acetyl-L-serine:pyrazole 1-(2-amino-2-carboxyethyl)transferase
   O-Acetyl-L-serine + Pyrazole ⇌ Acetate + beta-Pyrazol-1-ylalanine + H+  (cytoplasm)
   Genes: WP_001949367.1

2. L-2-amino-3-oxobutanoate decarboxylation (spontaneous), EC 1.1.1.381
   L-2-amino-3-oxobutanoic acid + H+ → ammonioacetone + CO2  (cytoplasm)
   Genes: HMPREF1441_RS06905
   MetaNetX MNXR68366

3. aspartate kinase, irreversible
   L-aspartate + ATP → 4-Phospho-L-aspartate + ADP  (cytoplasm)
   Genes: 1159069.3.1427.peg

4. aspartate-semialdehyde dehydrogenase, EC 1.2.1.11
   L-Aspartate 4-semialdehyde + NADP+ + phosphate ⇌ 4-Phospho-L-aspartate + H+ + NADPH  (cytoplasm)
   Genes: 1159069.3.1465_2.peg
   MetaNetX MNXR832

5. choline dehydrogenase, EC 1.1.1.-, 1.1.1.1
   Choline + NAD+ → betaine aldehyde + H+ + NADH  (cytoplasm)
   Genes: HMPREF1441_RS00320 or WP_025448456.1 or HMPREF1441_RS07540
   Rhea 33054; KEGG R08557; MetaNetX MNXR96697

6. homoserine dehydrogenase (NADH), EC 1.1.1.3
   L-homoserine + NAD+ ⇌ L-Aspartate 4-semialdehyde + H+ + NADH  (cytoplasm)
   Genes: 1159069.3.982.peg
   MetaNetX MNXR3044

7. homoserine dehydrogenase (NADPH), EC 1.1.1.3
   L-homoserine + NADP+ ⇌ L-Aspartate 4-semialdehyde + H+ + NADPH  (cytoplasm)
   Genes: 1159069.3.982.peg
   MetaNetX MNXR3045

8. homoserine kinase, EC 2.7.1.39
   ATP + L-homoserine → ADP + H+ + O-phosphonato-L-homoserine(2-)  (cytoplasm)
   Genes: 1159069.3.532_6.peg
   Rhea 13988; KEGG R01771; MetaNetX MNXR100737

9. Threonine Synthase, EC 4.2.3.1
   H2O + O-phosphonato-L-homoserine(2-) → phosphate + L-threonine  (cytoplasm)
   Genes: 1159069.3.1134.peg
   KEGG R01466; MetaNetX MNXR104846

10. O-carbamoyl-L-serine ammonia-lyase (decarboxylating; pyruvate-forming)
   H2O + H+ + O-Carbamoyl-L-serine ⇌ CO2 + 2 Ammonium + Pyruvate  (cytoplasm)
   Genes: WP_001949724.1

11. 3-Phospho-D-glycerateNAD+ 2-oxidoreductase, EC 1.1.1.95
   3-Phospho-D-glycerate + NAD+ ⇌ 3-phosphonatooxypyruvate(3-) + H+ + NADH  (cytoplasm)
   Genes: 1159069.3.1137.peg or 1159069.3.1534.peg
   MetaNetX MNXR4184

12. Phosphoserine Transaminase, EC 2.6.1.52
   3-phosphonatooxypyruvate(3-) + L-glutamate → 2-Oxoglutarate + O-Phospho-L-serine  (cytoplasm)
   Genes: 1159069.3.1070_2.peg
   Rhea 14332; KEGG R04173; MetaNetX MNXR103225

13. Phosphoserine Phosphatase (L-Serine), EC 3.1.3.3
   H2O + O-Phospho-L-serine → phosphate + L-serine  (cytoplasm)
   Genes: 1159069.3.1557_4.peg
   Rhea 21211; KEGG R00582; MetaNetX MNXR103260

14. L-Serine hydro-lyase (adding homocysteine)
   Hydrogen sulfide + L-serine → L-cysteine + H2O  (cytoplasm)
   Genes: HMPREF1441_RS06780
   MetaNetX MNXR35532

15. Glycine Hydroxymethyltransferase, Reversible, EC 2.1.2.1
   L-serine + 5,6,7,8-Tetrahydrofolate ⇌ Glycine + H2O + 5,10-Methylenetetrahydrofolate  (cytoplasm)
   Genes: 1159069.3.768.peg
   Rhea 15484; KEGG R00945; MetaNetX MNXR100142

Genes: WP_001949367.1, HMPREF1441_RS06905, 1159069.3.1465_2.peg, 1159069.3.1427.peg, HMPREF1441_RS00320, WP_025448456.1, HMPREF1441_RS07540, HMPREF1441_RS06780, 1159069.3.768.peg, 1159069.3.982.peg, 1159069.3.532_6.peg, WP_001949724.1, 1159069.3.1137.peg, 1159069.3.1534.peg, 1159069.3.1070_2.peg, 1159069.3.1557_4.peg, 1159069.3.1134.peg

Subsystem: Glycine, serine, alanine, and threonine metabolism